Path2Models BMID000000140973: beta-Alanine metabolism
Organism: Allochromatium vinosum (strain ATCC 17899 / DSM 180 / NBRC 103801 / D)
2 reactions and 4 genes.
The model assigns no subsystems; reactions are grouped by the KEGG pathway of their KEGG reaction, so a group may be only a fragment of its pathway. Arrows are two-way because the pipeline did not curate directions.

reaction | equation | compartment | EC | gene rule | PMID
(R)-Pantoate:beta-alanine ligase (AMP-forming) | H(+) + diphosphate(3-) + AMP + (R)-pantothenate <-> beta-alanine zwitterion + ATP + (R)-pantoate | intracellular | 6.3.2.1 | Alvin_2756 or MetaCyc_GCJK_2818_MONOMER | -
L-aspartate 1-carboxy-lyase (beta-alanine-forming) | H(+) + L-aspartate(1-) <-> CO(2) + beta-alanine zwitterion | intracellular | 4.1.1.11, 4.1.1.15 | Alvin_2755 or MetaCyc_GCJK_2817_MONOMER | -

Genes: Alvin_2756, MetaCyc_GCJK_2818_MONOMER, Alvin_2755, MetaCyc_GCJK_2817_MONOMER